Cysteine Metabolism in an organism or community that the file does not name
Subsystem of lane122s000606_bin.1.o (franciscozorrilla/soil_auxo), a genome-scale metabolic model of an organism or community that the file does not name. It holds 13 reactions and 10 genes.
The model file names no subsystems; reactions are grouped by the subsystem or pathway that their identifiers have in BiGG, VMH, KEGG or MetaCyc, so a group may be only a fragment of its pathway.

1. Alanyl aminopeptidase (cys-gly), EC 3.4.11.1, 3.4.11.2, 3.4.11.23, 3.4.13.-, 3.4.13.18
   Cys Gly + H2O => L-Cysteine + Glycine  (cytosol)
   Genes: k141_365938_flag_1_multi_3_0000_len_4320_1 or k141_7454_flag_1_multi_3_0000_len_2631_1

2. Cysteine Desulfhydrase, EC 4.4.1.1, 4.4.1.28, 4.4.1.8
   L-Cysteine + H2O => Hydrogen sulfide + Ammonium + Pyruvate  (cytosol)
   Genes: k141_451017_flag_1_multi_3_0000_len_2385_1

3. Cysteine synthase, EC 2.5.1.47, 2.5.1.65
   O-Acetyl-L-serine + Hydrogen sulfide => Acetate + L-Cysteine + H+  (cytosol)
   Genes: k141_455644_flag_1_multi_2_0000_len_2353_5

4. Cysteine desulfurase
   L-Cysteine <=> L-Alanine + Sulfur  (cytosol)
   Genes: k141_365938_flag_1_multi_3_0000_len_4320_1

5. Cysteine synthase, EC 2.5.1.47, 2.5.1.65
   O-Acetyl-L-serine + Hydrogen sulfide => Acetate + L-Cysteine + H+  (cytosol)
   Genes: k141_455644_flag_1_multi_2_0000_len_2353_5

6. Sulfate adenyltransferase, EC 2.7.7.4
   ATP + GTP + H2O + Sulfate => Adenosine 5'-phosphosulfate + GDP + Phosphate + Diphosphate  (cytosol)
   Genes: k141_516452_flag_0_multi_3_0000_len_7377_6 or (k141_516452_flag_0_multi_3_0000_len_7377_6 and k141_539313_flag_1_multi_3_3511_len_7102_1)

7. Adenylyl-sulfate kinase, EC 2.7.1.25
   Adenosine 5'-phosphosulfate + ATP => ADP + H+ + 3'-Phosphoadenylyl sulfate  (cytosol)

8. Phosphoadenylyl-sulfate reductase (thioredoxin), EC 1.8.4.8
   3'-Phosphoadenylyl sulfate + Reduced thioredoxin => 2 H+ + Adenosine 3',5'-bisphosphate + Sulfite + Oxidized thioredoxin  (cytosol)
   Genes: k141_156103_flag_1_multi_3_0000_len_3200_2 or k141_516452_flag_0_multi_3_0000_len_7377_8 or k141_87971_flag_1_multi_3_0000_len_2559_4

9. 3',5'-bisphosphate nucleotidase, EC 3.1.3.7, 3.1.3.97
   H2O + Adenosine 3',5'-bisphosphate => AMP + Phosphate  (cytosol)
   Genes: k141_597664_flag_1_multi_3_0000_len_5431_2

10. Serine O-acetyltransferase, EC 2.3.1.30
   Acetyl-CoA + L-Serine <=> O-Acetyl-L-serine + CoA  (cytosol)

11. Cysteine synthase  Thiosulfate, EC 2.5.1.47, 2.5.1.49, 4.2.99.8
   O-Acetyl-L-serine + Reduced thioredoxin + Thiosulfate => Acetate + L-Cysteine + H+ + Sulfite + Oxidized thioredoxin  (cytosol)
   Genes: k141_455644_flag_1_multi_2_0000_len_2353_5

12. O-acetyl-L-serine sulfhydrylase, EC 2.5.1.47
   O-Acetyl-L-serine + Thiosulfate => Acetate + S-Sulfo-L-cysteine  (cytosol)
   Genes: k141_455644_flag_1_multi_2_0000_len_2353_5

13. S-sulfo-L-cysteine sulfite lyase
   2 Reduced glutathione + S-Sulfo-L-cysteine => L-Cysteine + Oxidized glutathione + H+ + Sulfite  (cytosol)